One subsystem of Path2Models BMID000000141789, a genome-scale metabolic model of Helicobacter pylori (strain HPAG1): 4 reactions and 2 genes.
The model assigns no subsystems; reactions are grouped by the KEGG pathway of their KEGG reaction, so a group may be only a fragment of its pathway. Arrows are two-way because the pipeline did not curate directions.

- H(+) + H2O + 2-phenylacetamide ⇌ H(+) + NH4(+) + phenylacetate in the intracellular. 2-phenylacetamide amidohydrolase (EC 3.5.1.4), encoded by HPAG1_0296. KEGG R02540.
- H2O + acrylamide ⇌ acrylate + NH4(+) in the intracellular. R05551 (EC 3.5.1.4, 3.5.1.49), encoded by HPAG1_0296 or MetaCyc_GH1F_305_MONOMER. KEGG R05551.
- H(+) + 2 H2O + acrylonitrile ⇌ H(+) + acrylate + NH4(+) in the intracellular. Acrylonitrile aminohydrolase (EC 3.5.5.1, 3.5.5.5, 3.5.5.7), no gene assigned. KEGG R05358.
- H2O + acrylonitrile ⇌ acrylamide in the intracellular. acrylamide hydro-lyase (EC 4.2.1.66, 4.2.1.84), no gene assigned. KEGG R05379.

Subsystem: Styrene degradation